53346.53 (emmamglass/Bacterial_Pathogens_GENRE_Database): Pentose phosphate pathway
Organism: Enterococcus mundtii
22 reactions and 35 genes.
The model file names no subsystems; reactions are grouped by the subsystem or pathway that their identifiers have in BiGG, VMH, KEGG or MetaCyc, so a group may be only a fragment of its pathway.
Gene identifiers with a prefix, such as emu:EMQU_0235, appear to be sequence matches in KEGG and can belong to other species.

reaction | equation | compartment | EC | gene rule | PMID
ATP:2-dehydro-3-deoxy-D-gluconate 6-phosphotransferase | 2-keto-3-deoxygluconate + ATP ⇌ 2-Dehydro-3-deoxy-D-galactonate 6-phosphate + ADP + H+ | cytosol | 2.7.1.45 | emu:EMQU_0235 or emu:EMQU_2178 | -
beta-D-Glucose:NADP+ 1-oxoreductase | NADP + beta-D-Glucose ⇌ Gluconolactone + NADPH + H+ | cytosol | 1.1.1.119, 1.1.1.47 | emu:EMQU_1669 | -
beta-D-Glucose:NAD+ 1-oxoreductase | NAD + beta-D-Glucose ⇌ NADH + H+ + Gluconolactone | cytosol | 1.1.1.118, 1.1.1.47 | emu:EMQU_1669 | -
Ribokinase | D-Ribose + ATP ⇌ ADP + H+ + ribose-5-phosphate | cytosol | 2.7.1.15 | emu:EMQU_2383 or byl:A4V09_09790 or mbj:KQ51_01759 or ddc:Dd586_3831 | -
5-phosphoribose isomerase | ribose-5-phosphate ⇌ D-Ribulose5-phosphate | cytosol | 5.3.1.6 | emu:EMQU_0079 | -
Phosphogluconate Dehydrogenase (Decarboxylating) | 6-Phospho-D-gluconate + NADP ⇌ NADPH + CO2 + D-Ribulose5-phosphate | cytosol | 1.1.1.351, 1.1.1.44 | snu:SPNA45_01674 or emu:EMQU_1009 | -
Erythrose-4-Phosphate Epimerase | D-Ribulose5-phosphate ⇌ D-Xylulose5-phosphate | cytosol | 5.1.3.1 | cml:BN424_1535 or emu:EMQU_2722 | -
Transketolase | D-Xylulose5-phosphate + alpha-D-Ribose 5-phosphate ⇌ Glyceraldehyde3-phosphate + Sedoheptulose7-phosphate | cytosol | 2.2.1.1 | emu:EMQU_2812 or emu:EMQU_2570 or emu:EMQU_2569 or apv:Apar_0129 or emu:EMQU_1275 | -
Transaldolase | Sedoheptulose7-phosphate + Glyceraldehyde3-phosphate ⇌ D-fructose-6-phosphate + D-Erythrose4-phosphate | cytosol | 2.2.1.2 | emu:EMQU_2814 or cpat:CLPA_c08110 | -
D-Fructose 6-phosphate:D-glyceraldehyde-3-phosphate glycolaldehyde transferase | D-Xylulose5-phosphate + D-Erythrose4-phosphate ⇌ Glyceraldehyde3-phosphate + 6-O-phosphonato-beta-D-fructofuranose | cytosol | 2.2.1.1 | emu:EMQU_2812 or emu:EMQU_2570 or emu:EMQU_2569 or apv:Apar_0129 or emu:EMQU_1275 | -
2-Dehydro-3-Deoxy-D-Gluconate-6-Phosphate D-Glyceraldehyde-3-Phosphate-Lyase | 2-Keto-3-deoxy-6-phosphogluconate ⇌ Pyruvate + Glyceraldehyde3-phosphate | cytosol | 4.1.2.-, 4.1.2.14 | emu:EMQU_0234 or str:Sterm_3865 | -
2-Deoxy-D-Ribose-5-Phosphate Acetaldehyde-Lyase (D-Glyceraldehyde-3-Phosphate-Forming) | deoxyribose-5-phosphate ⇌ Acetaldehyde + Glyceraldehyde3-phosphate | cytosol | 4.1.2.4 | emu:EMQU_0065 | -
D-Arabino-Hex-3-Ulose-6-Phosphate Isomerase | D-arabino-6-Phospho-hex-3-ulose ⇌ 6-O-phosphonato-beta-D-fructofuranose | cytosol | 5.3.1.27 | mew:MSWAN_0109 | -
D-Xylulose 5-Phosphate D-Glyceraldehyde-3-Phosphate-Lyase (Adding Phosphate; Acetyl-Phosphate-Forming) | Phosphate + D-Xylulose5-phosphate → H2O + Glyceraldehyde3-phosphate + Acetylphosphate | cytosol | 4.1.2.22, 4.1.2.9 | emu:EMQU_1837 | -
5-phosphoribose pyrophosphorylase | ATP + ribose-5-phosphate ⇌ AMP + H+ + PRPP | cytosol | 2.7.6.1 | emu:EMQU_2738 or emu:EMQU_0583 or mez:Mtc_0056 | -
6-phosphoglucose dehydrogenase | NADP + beta-D-Glucose 6-phosphate ⇌ NADPH + H+ + 6-phospho-D-glucono-1-5-lactone | cytosol | 1.1.1.49 | emu:EMQU_0868 | -
6-Phosphogluconolactonase | 6-phospho-D-glucono-1-5-lactone + H2O ⇌ H+ + 6-Phospho-D-gluconate | cytosol | 3.1.1.31 | emu:EMQU_2395 | -
Gluconokinase | GLCN + ATP ⇌ ADP + H+ + 6-Phospho-D-gluconate | cytosol | 2.7.1.12 | pstu:UIB01_10980 or emu:EMQU_2829 | -
Phosphoglucomutase | Ribose 1-phosphate ⇌ alpha-D-Ribose 5-phosphate | cytosol | 5.4.2.2, 5.4.2.7 | emu:EMQU_1925 or emu:EMQU_0071 or scou:SCORR_v1c07590 | -
2-Deoxy-D-ribose 1-phosphate 1,5-phosphomutase | deoxyribose-1-phosphate ⇌ deoxyribose-5-phosphate | cytosol | 5.4.2.7 | emu:EMQU_0071 | -
Deoxyribokinase | deoxyribose-5-phosphate + ADP + H+ ⇌ Thyminose + ATP | cytosol | 2.7.1.15 | emu:EMQU_2383 or byl:A4V09_09790 or mbj:KQ51_01759 or ddc:Dd586_3831 | -
ATP:(R)-glycerate 2-phosphotransferase | Glycerate + ATP ⇌ ADP + H+ + 2-Phospho-D-glycerate | cytosol | 2.7.1.-, 2.7.1.165, 2.7.1.31 | emu:EMQU_2148 | -